NAD metabolism in Clostridium botulinum BKT015925
Subsystem of AGORA2 Clostridium botulinum BKT015925, a genome-scale metabolic model of Clostridium botulinum BKT015925, version 2.01. It holds 13 reactions and 18 genes.

1. NAD Kinase, EC 2.7.1.23
   ATP + NAD+ -> ADP + H+ + NADP+  (cytosol)
   Genes: CBC4_RS06320

2. NAD kinase (dTTP), EC 2.7.1.23
   dTTP + NAD+ -> dTDP + H+ + NADP+  (cytosol)
   Genes: CBC4_RS06320

3. nicotinamide-nucleotide adenylyltransferase, EC 2.7.7.1, 2.7.7.18
   ATP + H+ + NMN -> NAD+ + Diphosphate  (cytosol)
   Genes: CBC4_RS09295 or CBC4_RS09180

4. NMN phosphatase, EC 3.1.3.2
   ADP + H+ + NMN -> ATP + N-Ribosylnicotinamide  (cytosol)
   Genes: CBC4_RS07175

5. Purine-Nucleoside Phosphorylase, EC 2.4.2.-, 2.4.2.1
   phosphate + N-Ribosylnicotinamide <-> H+ + Nicotinamide + alpha-D-Ribose 1-phosphate  (cytosol)
   Genes: (CBC4_RS08005 or CBC4_RS03410) or (WP_013724884.1 or WP_013725802.1)

6. nicotinamidase, EC 3.5.1.19
   H2O + Nicotinamide -> Nicotinate + Ammonium  (cytosol)
   Genes: CBC4_RS08105

7. NAPRTase, EC 2.4.2.11
   H+ + Nicotinate + 5-Phospho-alpha-D-ribose 1-diphosphate -> Nicotinate D-ribonucleotide + Diphosphate  (cytosol)
   Genes: CBC4_RS04110 or WP_019278540.1

8. Nicotinate-Nucleotide Adenylyltransferase, EC 2.7.7.1, 2.7.7.18
   ATP + H+ + Nicotinate D-ribonucleotide -> Deamino-NAD+ + Diphosphate  (cytosol)
   Genes: 929506.3.2171.peg

9. NAD synthase (nh3), EC 6.3.1.5, 6.3.5.1
   ATP + Deamino-NAD+ + Ammonium -> AMP + H+ + NAD+ + Diphosphate  (cytosol)
   Genes: 929506.3.2198.peg

10. NAD Synthase (Glutamine-Hydrolysing), EC 6.3.5.1
   ATP + Deamino-NAD+ + L-glutamine + H2O -> AMP + L-glutamate + H+ + NAD+ + Diphosphate  (cytosol)
   Genes: CBC4_RS09315 or WP_039240109.1

11. Nicotinate-nucleotide dimethylbenzimidazole phosphoribosyltransferase, EC 2.4.2.21
   5,6-Dimethylbenzimidazole + Nicotinate D-ribonucleotide -> N1-(5-Phospho-alpha-D-ribosyl)-5,6-dimethylbenzimidazole + H+ + Nicotinate  (cytosol)
   Genes: CBC4_RS06945 or WP_013725595.1

12. nucleotide phosphatase, EC 2.4.2.1
   H+ + Nicotinate + alpha-D-Ribose 1-phosphate <-> Nicotinate D-ribonucleoside + phosphate  (cytosol)
   Genes: (CBC4_RS08005 or CBC4_RS03410) or (WP_013724884.1 or WP_013725802.1)

13. Nicotinate D-Ribonucleotide Phosphohydrolase, EC 3.1.3.-, 3.1.3.5
   H2O + Nicotinate D-ribonucleotide -> Nicotinate D-ribonucleoside + phosphate  (cytosol)
   Genes: WP_013726500.1